Cardiolipin Biosynthesis CL(16:1(9Z)/20:2(11Z,14Z)/18:2(9Z,12Z)/20:3(11Z,14Z,17Z)) (SMP0210658)

Organism: Homo sapiens
Category: Metabolite Pathway / Metabolic

Summary:
Cardiolipin (CL) is an important component of the inner mitochondrial membrane where it constitutes about 20% of the total lipid composition. It is essential for the optimal function of numerous enzymes that are involved in mitochondrial energy metabolism (Wikipedia). Cardiolipin biosynthesis occurs mainly in the mitochondria, but there also exists an alternative synthesis route for CDP-diacylglycerol that takes place in the endoplasmic reticulum. This second route may supplement this pathway. All membrane-localized enzymes are coloured dark green in the image. First, dihydroxyacetone phosphate (or glycerone phosphate) from glycolysis is used by the cytosolic enzyme glycerol-3-phosphate dehydrogenase [NAD(+)] to synthesize sn-glycerol 3-phosphate. Second, the mitochondrial outer membrane enzyme glycerol-3-phosphate acyltransferase esterifies an acyl-group to the sn-1 position of sn-glycerol 3-phosphate to form 1-acyl-sn-glycerol 3-phosphate (lysophosphatidic acid or LPA). Third, the enzyme 1-acyl-sn-glycerol-3-phosphate acyltransferase converts LPA into phosphatidic acid (PA or 1,2-diacyl-sn-glycerol 3-phosphate) by esterifying an acyl-group to the sn-2 position of the glycerol backbone. PA is then transferred to the inner mitochondrial membrane to continue cardiolipin synthesis. Fourth, magnesium-dependent phosphatidate cytidylyltransferase catalyzes the conversion of PA into CDP-diacylglycerol. Fifth, CDP-diacylglycerol--glycerol-3-phosphate 3-phosphatidyltransferase synthesizes phosphatidylglycerophosphate (PGP). Sixth, phosphatidylglycerophosphatase and protein-tyrosine phosphatase dephosphorylates PGP to form phosphatidylglycerol (PG). Last, cardiolipin synthase catalyzes the synthesis of cardiolipin by transferring a phosphatidyl group from a second CDP-diacylglycerol to PG. It requires a divalent metal cation cofactor.

Reactions among these elements:
1. Dihydroxyacetone phosphate + NADH => Glycerol 3-phosphate + NAD; enzyme: Glycerol-3-phosphate dehydrogenase [NAD(+)], cytoplasmic (GPD1)
2. LysoPA(16:1(9Z)/0:0) + Eicosadienoyl-CoA => Coenzyme A + PA(16:1(9Z)/20:2(11Z,14Z)); enzyme: 1-Acyl-sn-glycerol-3-phosphate acyltransferase epsilon

Proteins:
Glycerol-3-phosphate dehydrogenase [NAD(+)], cytoplasmic (GPD1, P21695); 1-Acyl-sn-glycerol-3-phosphate acyltransferase epsilon (AGPAT5, Q9NUQ2); Phosphatidate cytidylyltransferase 2 (CDS2, O95674); CDP-diacylglycerol--glycerol-3-phosphate 3-phosphatidyltransferase, mitochondrial (PGS1, Q32NB8); Phosphatidylglycerophosphatase and protein-tyrosine phosphatase 1 (PTPMT1, Q8WUK0); Cardiolipin synthase (CRLS1, Q9UJA2); Glycerol-3-phosphate acyltransferase

Genes in the diagram:
GPAM

Metabolites:
Coenzyme A; Cytidine monophosphate; Cytidine triphosphate; Dihydroxyacetone phosphate; Eicosadienoyl-CoA; Glycerol 3-phosphate; Hydrogen Ion; LysoPA(16:1(9Z)/0:0); NAD; NADH; PA(16:1(9Z)/20:2(11Z,14Z)); PG(16:0/16:0); Phosphate; Pyrophosphate; Water

References:
PMID 16678169, PMID 21173190, PMID 22409430, PMID 18238778, PMID 16460752, PMID 24549054, PMID 7772607, PMID 14702039, PMID 17974005